Metabolic pathways - Cellulomonas sp. ATA003 (part 2 of 2)
KEGG pathway cela01100
Organism: Cellulomonas sp. ATA003 (Prokaryotes > Bacteria > Actinomycetota > Cellulomonas)
Genes are placed on KEGG's reference pathway by orthology. The organism may not use every step.
Only part of this genome's gene assignments is listed here.

## Further reactions
  5-Amino-6-(1-D-ribitylamino)uracil + L-3,4-Dihydroxybutan-2-one 4-phosphate <=> 6,7-Dimethyl-8-(D-ribityl)lumazine. 5-Amino-6-(1-D-ribitylamino)uracil + L-3,4-Dihydroxybutan-2-one 4-phosphate <=> 6,7-Dimethyl-8-(D-ribityl)lumazine + 2 H2O + Orthophosphate (R04457, EC 2.5.1.78). Catalysed by 6,7-dimethyl-8-ribityllumazine synthase: ribH (REH70_10155).
  L-Aspartate 4-semialdehyde <=> (2S,4S)-4-Hydroxy-2,3,4,5-tetrahydrodipicolinate. L-Aspartate 4-semialdehyde + Pyruvate <=> (2S,4S)-4-Hydroxy-2,3,4,5-tetrahydrodipicolinate + H2O (R10147, EC 4.3.3.7). Catalysed by 4-hydroxy-tetrahydrodipicolinate synthase: dapA (REH70_14380).
  (2S,4S)-4-Hydroxy-2,3,4,5-tetrahydrodipicolinate <=> 2,3,4,5-Tetrahydrodipicolinate. 2,3,4,5-Tetrahydrodipicolinate + NAD+ + H2O <=> (2S,4S)-4-Hydroxy-2,3,4,5-tetrahydrodipicolinate + NADH + H+ (R04198, EC 1.17.1.8). Catalysed by 4-hydroxy-tetrahydrodipicolinate reductase: dapB (REH70_14425).
  (2S,4S)-4-Hydroxy-2,3,4,5-tetrahydrodipicolinate <=> 2,3,4,5-Tetrahydrodipicolinate. 2,3,4,5-Tetrahydrodipicolinate + NADP+ + H2O <=> (2S,4S)-4-Hydroxy-2,3,4,5-tetrahydrodipicolinate + NADPH + H+ (R04199, EC 1.17.1.8). Catalysed by 4-hydroxy-tetrahydrodipicolinate reductase: dapB.
  D-Xylulose <=> D-Xylulose 5-phosphate. ATP + D-Xylulose <=> ADP + D-Xylulose 5-phosphate (R01639, EC 2.7.1.17). Catalysed by xylulokinase: xylB (REH70_16995).
  2,3,4,5-Tetrahydrodipicolinate <=> N-Succinyl-2-L-amino-6-oxoheptanedioate. Succinyl-CoA + 2,3,4,5-Tetrahydrodipicolinate + H2O <=> CoA + N-Succinyl-2-L-amino-6-oxoheptanedioate (R04365, EC 2.3.1.117). Catalysed by 2,3,4,5-tetrahydropyridine-2,6-dicarboxylate N-succinyltransferase: dapD (REH70_15185).
  4-Methyl-2-oxopentanoate + Thiamin diphosphate <=> 3-Methyl-1-hydroxybutyl-ThPP + CO2 (R07601, EC 1.2.4.4). Catalysed by 2-oxoisovalerate dehydrogenase E1 component subunit alpha: pdhA (REH70_19670).
  3-Methyl-1-hydroxybutyl-ThPP + Enzyme N6-(lipoyl)lysine <=> [Dihydrolipoyllysine-residue (2-methylpropanoyl)transferase] S-(3-methylbutanoyl)dihydrolipoyllysine + Thiamin diphosphate (R07602, EC 1.2.4.4). Catalysed by 2-oxoisovalerate dehydrogenase E1 component subunit alpha: pdhA.
  Enzyme N6-(dihydrolipoyl)lysine <=> Enzyme N6-(lipoyl)lysine. Enzyme N6-(dihydrolipoyl)lysine + NAD+ <=> Enzyme N6-(lipoyl)lysine + NADH + H+ (R07618, EC 1.8.1.4). Catalysed by dihydrolipoyl dehydrogenase: lpdA.
  D-Mannose 1-phosphate <=> GDP-mannose. GTP + D-Mannose 1-phosphate <=> Diphosphate + GDP-mannose (R00885, EC 2.7.7.13). Catalysed by mannose-1-phosphate guanylyltransferase: REH70_15090.
  D-Glyceraldehyde 3-phosphate + Pyruvate <=> 1-Deoxy-D-xylulose 5-phosphate. Pyruvate + D-Glyceraldehyde 3-phosphate <=> 1-Deoxy-D-xylulose 5-phosphate + CO2 (R05636, EC 2.2.1.7). Catalysed by 1-deoxy-D-xylulose-5-phosphate synthase: dxs (REH70_11195).
  2-Phospho-4-(cytidine 5'-diphospho)-2-C-methyl-D-erythritol <=> 2-C-Methyl-D-erythritol 2,4-cyclodiphosphate. 2-Phospho-4-(cytidine 5'-diphospho)-2-C-methyl-D-erythritol <=> 2-C-Methyl-D-erythritol 2,4-cyclodiphosphate + CMP (R05637, EC 4.6.1.12). Catalysed by 2-C-methyl-D-erythritol 2,4-cyclodiphosphate synthase: ispF (REH70_16915).
  N-Acetyl-L-glutamate <=> N-Acetyl-L-glutamate 5-phosphate. ATP + N-Acetyl-L-glutamate <=> ADP + N-Acetyl-L-glutamate 5-phosphate (R02649, EC 2.7.2.8). Catalysed by acetylglutamate kinase: argB (REH70_13765).
  N-Acetyl-L-glutamate 5-phosphate <=> N-Acetyl-L-glutamate 5-semialdehyde. N-Acetyl-L-glutamate 5-semialdehyde + Orthophosphate + NADP+ <=> N-Acetyl-L-glutamate 5-phosphate + NADPH + H+ (R03443, EC 1.2.1.38). Catalysed by N-acetyl-gamma-glutamyl-phosphate reductase: argC (REH70_13775).
  Pantetheine 4'-phosphate <=> Dephospho-CoA. ATP + Pantetheine 4'-phosphate <=> Diphosphate + Dephospho-CoA (R03035, EC 2.7.7.3). Catalysed by pantetheine-phosphate adenylyltransferase: coaD (REH70_12680).
  Acetyl phosphate <=> Acetyl-CoA. Acetyl-CoA + Orthophosphate <=> CoA + Acetyl phosphate (R00230, EC 2.3.1.8). Catalysed by phosphate acetyltransferase: pta (REH70_01790).
  2-Dehydro-3-deoxy-6-phospho-D-gluconate <=> D-Glyceraldehyde 3-phosphate + Pyruvate (R05605, EC 4.1.2.14). Catalysed by 2-dehydro-3-deoxyphosphogluconate aldolase / (4S)-4-hydroxy-2-oxoglutarate aldolase: eda (REH70_00850).
  Orotate + 5-Phospho-alpha-D-ribose 1-diphosphate <=> Orotidine 5'-phosphate. Orotidine 5'-phosphate + Diphosphate <=> Orotate + 5-Phospho-alpha-D-ribose 1-diphosphate (R01870, EC 2.4.2.10). Catalysed by orotate phosphoribosyltransferase: pyrE (REH70_18135).
  D-Glucose 1-phosphate <=> ADP-glucose. ATP + D-Glucose 1-phosphate <=> Diphosphate + ADP-glucose (R00948, EC 2.7.7.27). Catalysed by glucose-1-phosphate adenylyltransferase: glgC (REH70_06410).
  L-Threonine <=> 2-Oxobutanoate. L-Threonine <=> 2-Oxobutanoate + Ammonia (R00996, EC 4.3.1.19). Catalysed by threonine dehydratase: ilvA (REH70_15380).
  alpha-D-Glucosamine 1-phosphate <=> N-Acetyl-alpha-D-glucosamine 1-phosphate. Acetyl-CoA + alpha-D-Glucosamine 1-phosphate <=> CoA + N-Acetyl-alpha-D-glucosamine 1-phosphate (R05332, EC 2.3.1.157). Catalysed by bifunctional UDP-N-acetylglucosamine pyrophosphorylase / glucosamine-1-phosphate N-acetyltransferase: glmU (REH70_15695).
  N-Acetyl-alpha-D-glucosamine 1-phosphate <=> UDP-N-acetyl-alpha-D-glucosamine. UTP + N-Acetyl-alpha-D-glucosamine 1-phosphate <=> Diphosphate + UDP-N-acetyl-alpha-D-glucosamine (R00416, EC 2.7.7.23). Catalysed by bifunctional UDP-N-acetylglucosamine pyrophosphorylase / glucosamine-1-phosphate N-acetyltransferase: glmU.
  1-(2-Carboxyphenylamino)-1-deoxy-D-ribulose 5-phosphate <=> Indoleglycerol phosphate. 1-(2-Carboxyphenylamino)-1-deoxy-D-ribulose 5-phosphate <=> Indoleglycerol phosphate + CO2 + H2O (R03508, EC 4.1.1.48). Catalysed by indole-3-glycerol phosphate synthase: trpC (REH70_06685).
  D-glycero-beta-D-manno-Heptose 7-phosphate <=> D-glycero-beta-D-manno-Heptose 1,7-bisphosphate. ATP + D-glycero-beta-D-manno-Heptose 7-phosphate <=> ADP + D-glycero-beta-D-manno-Heptose 1,7-bisphosphate (R05646, EC 2.7.1.167). Catalysed by D-beta-D-heptose 7-phosphate kinase / D-beta-D-heptose 1-phosphate adenosyltransferase: REH70_02985.
  D-glycero-beta-D-manno-Heptose 1-phosphate <=> ADP-D-glycero-beta-D-manno-heptose. ATP + D-glycero-beta-D-manno-Heptose 1-phosphate <=> Diphosphate + ADP-D-glycero-beta-D-manno-heptose (R05644, EC 2.7.7.70). Catalysed by D-beta-D-heptose 7-phosphate kinase / D-beta-D-heptose 1-phosphate adenosyltransferase: REH70_02985.
  L-Tyrosine <=> 3-(4-Hydroxyphenyl)pyruvate. L-Tyrosine + 2-Oxoglutarate <=> 3-(4-Hydroxyphenyl)pyruvate + L-Glutamate (R00734, EC 2.6.1.9). Catalysed by histidinol-phosphate aminotransferase: hisC.
  Nitrate <=> Nitrite. Nitrite + Acceptor + H2O <=> Nitrate + Reduced acceptor (R00798, EC 1.7.99.-). Catalysed by nitrate reductase / nitrite oxidoreductase, beta subunit: narH (REH70_09195); nitrate reductase gamma subunit: narI (REH70_09205).
  (8S)-3',8-Cyclo-7,8-dihydroguanosine 5'-triphosphate <=> Precursor Z. (8S)-3',8-Cyclo-7,8-dihydroguanosine 5'-triphosphate + H2O <=> Precursor Z + Diphosphate (R11372, EC 4.6.1.17). Catalysed by cyclic pyranopterin monophosphate synthase: moaC (REH70_09150).
  L-Serine <=> Pyruvate. L-Serine <=> Pyruvate + Ammonia (R00220, EC 4.3.1.19). Catalysed by threonine dehydratase: ilvA.
  L-Glutamate <=> L-Glutamyl 5-phosphate. ATP + L-Glutamate <=> ADP + L-Glutamyl 5-phosphate (R00239, EC 2.7.2.11). Catalysed by glutamate 5-kinase: proB (REH70_12625).
  (R)-2-Methylmalate <=> 2-Methylmaleate. (R)-2-Methylmalate <=> 2-Methylmaleate + H2O (R03896, EC 4.2.1.35). Catalysed by 3-isopropylmalate/(R)-2-methylmalate dehydratase small subunit: leuD (REH70_12785).
  2-Methylmaleate <=> D-erythro-3-Methylmalate. 2-Methylmaleate + H2O <=> D-erythro-3-Methylmalate (R03898, EC 4.2.1.35). Catalysed by 3-isopropylmalate/(R)-2-methylmalate dehydratase small subunit: leuD.
  L-Ornithine <=> L-Glutamate 5-semialdehyde. L-Ornithine + 2-Oxoglutarate <=> L-Glutamate 5-semialdehyde + L-Glutamate (R00667, EC 2.6.1.13). Catalysed by ornithine--oxo-acid transaminase: rocD (REH70_16200).
  3-Phospho-D-glycerate <=> 3-Phosphonooxypyruvate. 3-Phospho-D-glycerate + NAD+ <=> 3-Phosphonooxypyruvate + NADH + H+ (R01513, EC 1.1.1.95). Catalysed by D-3-phosphoglycerate dehydrogenase / 2-oxoglutarate reductase: serA (REH70_14185).
  Phenylpyruvate <=> L-Phenylalanine. L-Phenylalanine + 2-Oxoglutarate <=> Phenylpyruvate + L-Glutamate (R00694, EC 2.6.1.9). Catalysed by histidinol-phosphate aminotransferase: hisC.
  3-Methyl-2-oxobutanoic acid + Acetyl-CoA <=> alpha-Isopropylmalate. alpha-Isopropylmalate + CoA <=> Acetyl-CoA + 3-Methyl-2-oxobutanoic acid + H2O (R01213, EC 2.3.3.13). Catalysed by 2-isopropylmalate synthase: leuA (REH70_12290), cimA (REH70_12965).
  alpha-Isopropylmalate <=> 2-Isopropylmaleate + H2O (R03968, EC 4.2.1.33). Catalysed by 3-isopropylmalate/(R)-2-methylmalate dehydratase small subunit: leuD.
  (2R,3S)-3-Isopropylmalate <=> 2-Isopropylmaleate + H2O (R04001, EC 4.2.1.33). Catalysed by 3-isopropylmalate/(R)-2-methylmalate dehydratase small subunit: leuD.
  Nitrate <=> Nitrite. Nitrate + Hydroquinone <=> Nitrite + Quinone + H2O (R09497, EC 1.7.5.1). Catalysed by nitrate reductase / nitrite oxidoreductase, beta subunit: narH; nitrate reductase gamma subunit: narI.
  Starch <=> D-Glucose 1-phosphate. Starch + Orthophosphate <=> Amylose + D-Glucose 1-phosphate (R02111, EC 2.4.1.1). Catalysed by 4-alpha-glucanotransferase: malQ (REH70_05860).
  Ubiquinone + NADH + H+ => Ubiquinol + NAD+. Ubiquinone + NADH + H+ + 4 H+ <=> Ubiquinol + NAD+ + 4 H+ (R11945, EC 7.1.1.2). Catalysed by NADH-quinone oxidoreductase subunit F: nuoF (REH70_01140); NADH-quinone oxidoreductase subunit H: nuoH (REH70_01155); NADH-quinone oxidoreductase subunit K: nuoK (REH70_01170).
  D-Ribose 5-phosphate + D-Glyceraldehyde 3-phosphate + L-Glutamine <=> Pyridoxal phosphate. D-Ribose 5-phosphate + D-Glyceraldehyde 3-phosphate + L-Glutamine <=> Pyridoxal phosphate + L-Glutamate + 3 H2O + Orthophosphate (R10089, EC 4.3.3.6). Catalysed by pyridoxal 5'-phosphate synthase pdxS subunit: pdxS (REH70_09720).
  2-Oxoadipate <=> Glutaryl-CoA. 2-Oxoadipate + CoA + NAD+ <=> Glutaryl-CoA + CO2 + NADH + H+ (R01933, EC 1.2.1.-). Catalysed by dihydrolipoyl dehydrogenase: lpdA.
  Malonyl-[acyl-carrier protein] + Hexadecanoyl-[acp] <=> 3-Oxostearoyl-[acp]. Hexadecanoyl-[acp] + Malonyl-[acyl-carrier protein] <=> 3-Oxostearoyl-[acp] + Acyl-carrier protein + CO2 (R07762, EC 2.3.1.179). Catalysed by 3-oxoacyl-[acyl-carrier-protein] synthase II: fabF.
  Propanoyl-CoA <=> Propanoyl phosphate. Propanoyl-CoA + Orthophosphate <=> Propanoyl phosphate + CoA (R00921, EC 2.3.1.8). Catalysed by phosphate acetyltransferase: pta.
  L-Glutamate <=> L-Glutamine. L-Glutamine + H2O <=> L-Glutamate + Ammonia (R00256, EC 3.5.1.2). Catalysed by glutaminase: glsA (REH70_13825).
  L-Glutamate <=> D-Glutamate (R00260, EC 5.1.1.3). Catalysed by glutamate racemase: murI (REH70_05450).
  Pyruvate <=> Acetyl-CoA. Pyruvate + CoA + NAD+ <=> Acetyl-CoA + CO2 + NADH + H+ (R00209, EC 1.2.1.104). Catalysed by dihydrolipoyl dehydrogenase: lpdA.
  Pyruvate <=> Acetyl-CoA. Acetyl-CoA + Formate <=> CoA + Pyruvate (R00212, EC 2.3.1.54). Catalysed by formate C-acetyltransferase: pflB (REH70_08415).
  Phosphoenolpyruvate <=> Pyruvate. Nucleoside triphosphate + Pyruvate <=> NDP + Phosphoenolpyruvate (R02320, EC 2.7.1.40). Catalysed by pyruvate kinase: pyk.
  2-Oxoglutarate <=> Succinyl-CoA. 2-Oxoglutarate + CoA + NAD+ <=> Succinyl-CoA + CO2 + NADH + H+ (R08549, EC 1.2.1.105). Catalysed by dihydrolipoyl dehydrogenase: lpdA.
  D-Glutamate <=> D-Glutamine. D-Glutamine + H2O <=> D-Glutamate + Ammonia (R01579, EC 3.5.1.2). Catalysed by glutaminase: glsA.
  Itaconate <=> Itaconyl-CoA. ATP + Itaconate + CoA <=> ADP + Orthophosphate + Itaconyl-CoA (R02404, EC 6.2.1.5). Catalysed by succinyl-CoA synthetase alpha subunit: sucD; succinyl-CoA synthetase beta subunit: sucC.
  2-Deoxy-5-keto-D-gluconic acid 6-phosphate <=> 2-Deoxy-5-keto-D-gluconic acid. 2-Deoxy-5-keto-D-gluconic acid + ATP <=> 2-Deoxy-5-keto-D-gluconic acid 6-phosphate + ADP (R05661, EC 2.7.1.92). Catalysed by 5-dehydro-2-deoxygluconokinase: iolC (REH70_05265).
  GDP <=> GTP. GTP + Pyruvate <=> GDP + Phosphoenolpyruvate (R00430, EC 2.7.1.40). Catalysed by pyruvate kinase: pyk.
  Guanine <=> GMP. GMP + Diphosphate <=> Guanine + 5-Phospho-alpha-D-ribose 1-diphosphate (R01229, EC 2.4.2.8). Catalysed by hypoxanthine phosphoribosyltransferase: hpt (REH70_17070).
  Xanthine <=> Xanthosine 5'-phosphate. Xanthosine 5'-phosphate + Diphosphate <=> Xanthine + 5-Phospho-alpha-D-ribose 1-diphosphate (R02142, EC 2.4.2.8). Catalysed by hypoxanthine phosphoribosyltransferase: hpt.
  dATP <=> dADP. dATP + Pyruvate <=> dADP + Phosphoenolpyruvate (R01138, EC 2.7.1.40). Catalysed by pyruvate kinase: pyk.
  IMP <=> Hypoxanthine. IMP + Diphosphate <=> Hypoxanthine + 5-Phospho-alpha-D-ribose 1-diphosphate (R01132, EC 2.4.2.8). Catalysed by hypoxanthine phosphoribosyltransferase: hpt.
  3-Methyl-2-oxobutanoic acid <=> [Dihydrolipoyllysine-residue (2-methylpropanoyl)transferase] S-(2-methylpropanoyl)dihydrolipoyllysine. 3-Methyl-2-oxobutanoic acid + Enzyme N6-(lipoyl)lysine <=> [Dihydrolipoyllysine-residue (2-methylpropanoyl)transferase] S-(2-methylpropanoyl)dihydrolipoyllysine + CO2 (R01701, EC 1.2.4.4). Catalysed by 2-oxoisovalerate dehydrogenase E1 component subunit alpha: pdhA.
  2-Oxobutanoate <=> Propanoyl-CoA. 2-Oxobutanoate + CoA <=> Propanoyl-CoA + Formate (R06987, EC 2.3.1.54). Catalysed by formate C-acetyltransferase: pflB.
  2-Oxobutanoate <=> 2-(alpha-Hydroxypropyl)thiamine diphosphate. 2-Oxobutanoate + Thiamin diphosphate <=> 2-(alpha-Hydroxypropyl)thiamine diphosphate + CO2 (R10996, EC 1.2.4.4). Catalysed by 2-oxoisovalerate dehydrogenase E1 component subunit alpha: pdhA.
  2-(alpha-Hydroxypropyl)thiamine diphosphate <=> Enzyme N6-(S-propyldihydrolipoyl)lysine. 2-(alpha-Hydroxypropyl)thiamine diphosphate + Enzyme N6-(lipoyl)lysine <=> Enzyme N6-(S-propyldihydrolipoyl)lysine + Thiamin diphosphate (R10997, EC 1.2.4.4). Catalysed by 2-oxoisovalerate dehydrogenase E1 component subunit alpha: pdhA.
  (S)-3-Methyl-2-oxopentanoic acid <=> [Dihydrolipoyllysine-residue (2-methylpropanoyl)transferase] S-(2-methylbutanoyl)dihydrolipoyllysine. (S)-3-Methyl-2-oxopentanoic acid + Enzyme N6-(lipoyl)lysine <=> [Dihydrolipoyllysine-residue (2-methylpropanoyl)transferase] S-(2-methylbutanoyl)dihydrolipoyllysine + CO2 (R04225, EC 1.2.4.4). Catalysed by 2-oxoisovalerate dehydrogenase E1 component subunit alpha: pdhA.
  alpha-D-Glucose <=> D-Fructose (R00878, EC 5.3.1.5). Catalysed by xylose isomerase: xylA (REH70_16990).
  D-Fructose 1-phosphate <=> Glycerone phosphate. D-Fructose 1-phosphate <=> Glycerone phosphate + D-Glyceraldehyde (R02568, EC 4.1.2.13). Catalysed by fructose-bisphosphate aldolase, class II: fbaA.
  beta-D-Glucose <=> beta-D-Glucose 6-phosphate. Polyphosphate + beta-D-Glucose <=> Polyphosphate + beta-D-Glucose 6-phosphate (R02187, EC 2.7.1.63). Catalysed by polyphosphate glucokinase: REH70_01615.
  Uroporphyrinogen I <=> Coproporphyrinogen I. Uroporphyrinogen I <=> Coproporphyrinogen I + 4 CO2 (R04972, EC 4.1.1.37). Catalysed by uroporphyrinogen decarboxylase: hemE.
  UMP <=> Uracil. UMP + Diphosphate <=> Uracil + 5-Phospho-alpha-D-ribose 1-diphosphate (R00966, EC 2.4.2.9). Catalysed by uracil phosphoribosyltransferase: upp (REH70_00150).
  UDP-N-acetylmuramoyl-L-alanyl-D-glutamyl-6-carboxy-L-lysyl-D-alanyl-D-alanine <=> Undecaprenyl-diphospho-N-acetylmuramoyl-L-alanyl-D-glutamyl-meso-2,6-diaminopimeloyl-D-alanyl-D-alanine. UDP-N-acetylmuramoyl-L-alanyl-D-glutamyl-6-carboxy-L-lysyl-D-alanyl-D-alanine + di-trans,poly-cis-Undecaprenyl phosphate <=> UMP + Undecaprenyl-diphospho-N-acetylmuramoyl-L-alanyl-D-glutamyl-meso-2,6-diaminopimeloyl-D-alanyl-D-alanine (R05630, EC 2.7.8.13). Catalysed by phospho-N-acetylmuramoyl-pentapeptide-transferase: mraY (REH70_14070).
  dGDP <=> dGTP. dGTP + Pyruvate <=> dGDP + Phosphoenolpyruvate (R01858, EC 2.7.1.40). Catalysed by pyruvate kinase: pyk.
  dGDP <=> dGMP. ATP + dGMP <=> ADP + dGDP (R02090, EC 2.7.4.8). Catalysed by guanylate kinase: gmk.
  Links Enzyme N6-(lipoyl)lysine + 4-Methyl-2-oxopentanoate and [Dihydrolipoyllysine-residue (2-methylpropanoyl)transferase] S-(3-methylbutanoyl)dihydrolipoyllysine. 4-Methyl-2-oxopentanoate + Enzyme N6-(lipoyl)lysine <=> [Dihydrolipoyllysine-residue (2-methylpropanoyl)transferase] S-(3-methylbutanoyl)dihydrolipoyllysine + CO2 (R01702, EC 1.2.4.4). Catalysed by 2-oxoisovalerate dehydrogenase E1 component subunit alpha: pdhA.
  O-Phospho-L-serine <=> L-Cysteine. O-Phospho-L-serine + Hydrogen sulfide <=> L-Cysteine + Orthophosphate (R07274, EC 2.5.1.47). Catalysed by cysteine synthase: cysK.
  Starch <=> Dextrin. Starch <=> Dextrin + Maltose (R02112, EC 3.2.1.1). Catalysed by maltose alpha-D-glucosyltransferase / alpha-amylase: treS (REH70_13680).
  Maltodextrin <=> Maltose. Maltodextrin + H2O <=> Maltose (R11262, EC 3.2.1.1). Catalysed by maltose alpha-D-glucosyltransferase / alpha-amylase: treS.
  Maltose <=> alpha,alpha-Trehalose (R01557, EC 5.4.99.16). Catalysed by maltose alpha-D-glucosyltransferase / alpha-amylase: treS.
  Maltose <=> D-Glucose. Amylose + n D-Glucose <=> n Maltose (R05196, EC 2.4.1.25). Catalysed by 4-alpha-glucanotransferase: malQ.
  Glycerone <=> Glycerone phosphate. Phosphoenolpyruvate + Glycerone <=> Pyruvate + Glycerone phosphate (R01012, EC 2.7.1.121). Catalysed by phosphoenolpyruvate---glycerone phosphotransferase subunit DhaK: dhaK (REH70_04880).
  3,4-Dihydroxymandelaldehyde <=> 3,4-Dihydroxyphenylethyleneglycol. 3,4-Dihydroxyphenylethyleneglycol + NAD+ <=> 3,4-Dihydroxymandelaldehyde + NADH + H+ (R04880, EC 1.1.1.1). Catalysed by acetaldehyde dehydrogenase / alcohol dehydrogenase: adhE.
  D-Glucose 6-phosphate <=> 1D-myo-Inositol 3-phosphate (R07324, EC 5.5.1.4). Catalysed by myo-inositol-1-phosphate synthase: REH70_19110.
  Cys-Gly <=> Glycine + L-Cysteine. Cys-Gly + H2O <=> L-Cysteine + Glycine (R00899, EC 3.4.11.2). Catalysed by aminopeptidase N: pepN (REH70_05865).
  R-S-Cysteinylglycine <=> S-Substituted L-cysteine. R-S-Cysteinylglycine + H2O <=> S-Substituted L-cysteine + Glycine (R04951, EC 3.4.11.2). Catalysed by aminopeptidase N: pepN.
  4-Hydroxy-2-oxoglutarate <=> Glyoxylate. 4-Hydroxy-2-oxoglutarate <=> Pyruvate + Glyoxylate (R00470, EC 4.1.3.42). Catalysed by 2-dehydro-3-deoxyphosphogluconate aldolase / (4S)-4-hydroxy-2-oxoglutarate aldolase: eda.
  ITP <=> IDP. ATP + IDP <=> ADP + ITP (R00722, EC 2.7.4.6). Catalysed by nucleoside-diphosphate kinase: ndk.
  Ethanol <=> Acetaldehyde. Ethanol + NAD+ <=> Acetaldehyde + NADH + H+ (R00754, EC 1.1.1.1). Catalysed by acetaldehyde dehydrogenase / alcohol dehydrogenase: adhE.
  Butanal <=> Butanoyl-CoA. Butanal + CoA + NAD+ <=> Butanoyl-CoA + NADH + H+ (R01172, EC 1.2.1.10). Catalysed by acetaldehyde dehydrogenase / alcohol dehydrogenase: adhE.
  D-Xylose <=> D-Xylulose (R01432, EC 5.3.1.5). Catalysed by xylose isomerase: xylA.
  L-Rhamnose <=> L-Rhamnulose (R02437, EC 5.3.1.14). Catalysed by L-rhamnose isomerase / sugar isomerase: rhaI (REH70_08920).
  UDPMurNAc(oyl-L-Ala-D-gamma-Glu-L-Lys-D-Ala-D-Ala) <=> MurAc(oyl-L-Ala-D-gamma-Glu-L-Lys-D-Ala-D-Ala)-diphospho-undecaprenol. UDPMurNAc(oyl-L-Ala-D-gamma-Glu-L-Lys-D-Ala-D-Ala) + di-trans,poly-cis-Undecaprenyl phosphate <=> UMP + MurAc(oyl-L-Ala-D-gamma-Glu-L-Lys-D-Ala-D-Ala)-diphospho-undecaprenol (R05629, EC 2.7.8.13). Catalysed by phospho-N-acetylmuramoyl-pentapeptide-transferase: mraY.
  Cyanate <=> Carbamate. Cyanate + H+ + HCO3- <=> CO2 + Carbamate (R03546, EC 4.2.1.104). Catalysed by cyanate lyase: cynS (REH70_02810).
  Glutaminyl-tRNA <=> L-Glutamyl-tRNA(Gln). Glutaminyl-tRNA + L-Glutamate + Orthophosphate + ADP <=> L-Glutamyl-tRNA(Gln) + L-Glutamine + ATP + H2O (R03905, EC 6.3.5.7). Catalysed by aspartyl-tRNA(Asn)/glutamyl-tRNA(Gln) amidotransferase subunit A: gatA (REH70_13545); aspartyl-tRNA(Asn)/glutamyl-tRNA(Gln) amidotransferase subunit C: gatC (REH70_13550).
  trans-3-Chloroallyl aldehyde <=> trans-3-Chloro-2-propene-1-ol. trans-3-Chloro-2-propene-1-ol + NAD+ <=> trans-3-Chloroallyl aldehyde + NADH + H+ (R05233, EC 1.1.1.1). Catalysed by acetaldehyde dehydrogenase / alcohol dehydrogenase: adhE.
  cis-3-Chloroallyl aldehyde <=> cis-3-Chloro-2-propene-1-ol. cis-3-Chloro-2-propene-1-ol + NAD+ <=> cis-3-Chloroallyl aldehyde + NADH + H+ (R05234, EC 1.1.1.1). Catalysed by acetaldehyde dehydrogenase / alcohol dehydrogenase: adhE.
  Acyl-[acyl-carrier protein] + Malonyl-[acyl-carrier protein] <=> 3-Oxoacyl-[acyl-carrier protein] + CO2 + Acyl-carrier protein (R02768, EC 2.3.1.179). Catalysed by 3-oxoacyl-[acyl-carrier-protein] synthase II: fabF.

## Other genes on the map
  atpE (REH70_14815): F-type H+-transporting ATPase subunit c [K02110]
  atpA (REH70_14800): F-type H+/Na+-transporting ATPase subunit alpha [K02111; EC 7.1.2.2, 7.2.2.1]
  atpD (REH70_14790): F-type H+/Na+-transporting ATPase subunit beta [K02112; EC 7.1.2.2, 7.2.2.1]

## Modules complete in this genome
  Cysteine biosynthesis, serine => cysteine (M00021)
  Guanine ribonucleotide biosynthesis, IMP => GDP,GTP (M00050)
  Deoxyribonucleotide biosynthesis, ADP/GDP/CDP/UDP => dATP/dGTP/dCTP/dUTP (M00053)
  Succinate dehydrogenase, prokaryotes (M00149)
  Glycolysis, core module involving three-carbon compounds (M00002)
  UDP-Gal biosynthesis, Gal => UDP-Gal (M00554)
  Lipoic acid biosynthesis, plants and bacteria, octanoyl-ACP => dihydrolipoyl-E2/H (M00881)
